Path2Models BMID000000141800: Biotin metabolism
Organism: Rhodopirellula baltica (strain SH1)
15 reactions and 21 genes.
The model assigns no subsystems; reactions are grouped by the KEGG pathway of their KEGG reaction, so a group may be only a fragment of its pathway. Arrows are two-way because the pipeline did not curate directions.

1. Biotinyl-5'-AMP:apo-[carboxylase] ligase (AMP-forming), EC 6.3.4.10, 6.3.4.11, 6.3.4.15, 6.3.4.9
   H(+) + AMP + Holo-[carboxylase] <=> biotinyl-5'-AMP + Apo-[carboxylase]  (intracellular)
   Genes: RB5918

2. biotin:CoA ligase (AMP-forming), EC 6.2.1.11, 6.3.4.10, 6.3.4.11, 6.3.4.15, 6.3.4.9
   H(+) + ATP + biotin <=> diphosphate(3-) + biotinyl-5'-AMP  (intracellular)
   Genes: RB5918

3. dethiobiotin:sulfur sulfurtransferase, EC 2.8.1.6
   2 H(+) + dethiobiotin(1-) + 2 S-adenosyl-L-methionine + 2 e(-) + a sulfur acceptor <=> biotin + 2 5'-deoxyadenosine + 2 L-methionine zwitterion  (intracellular)
   Genes: RB10275

4. 7,8-Diaminononanoate:carbon-dioxide cyclo-ligase, EC 6.3.3.3
   3 H(+) + dethiobiotin(1-) + ADP + phosphate <=> 7,8-diaminononanoate cation + CO(2) + ATP  (intracellular)
   Genes: RB5694

5. 6-Carboxyhexanoyl-CoA:L-alanine C-carboxyhexanoyltransferase (decarboxylating), EC 2.3.1.47
   H(+) + L-alanine zwitterion + pimeloyl-CoA(5-) <=> 8-amino-7-oxononanoic acid zwitterion + CoA + CO(2)  (intracellular)
   Genes: RB3176

6. S-Adenosyl-L-methionine:8-amino-7-oxononanoate aminotransferase, EC 2.6.1.62
   8-amino-7-oxononanoic acid zwitterion + S-adenosyl-L-methionine <=> 7,8-diaminononanoate cation + S-adenosyl-4-methylthio-2-oxobutanoate  (intracellular)
   Genes: RB3292

7. RXN-11484.c, EC 2.3.1.47
   8-amino-7-oxononanoic acid zwitterion + CO(2) + holo-[acyl-carrier protein] <=> Pimelyl-[acyl-carrier protein] + L-alanine zwitterion  (intracellular)
   Genes: RB3176

8. glutaryl-[acp]-methyl-ester:malonyl-[acyl-carrier protein] C-acyltransferase (decarboxylating), EC 2.3.1.179, 2.3.1.41
   CO(2) + holo-[acyl-carrier protein] + 3-Ketopimeloyl-[acp] methyl ester <=> carboxyacetyl-[acyl-carrier protein] + Glutaryl-[acp] methyl ester  (intracellular)
   Genes: RB1586 or RB320 or RB7171

9. glutaryl-[acp]-methyl-ester:NADP+ oxidoreductase, EC 1.3.1.10
   H(+) + NADPH + Enoylglutaryl-[acp] methyl ester <=> NADP(+) + Glutaryl-[acp] methyl ester  (intracellular)
   Genes: RB10790 or RB8125

10. 3-hydroxyglutaryl-[acp]-methyl-ester:NADP+ oxidoreductase, EC 1.1.1.100
   H(+) + NADPH + 3-Ketoglutaryl-[acp] methyl ester <=> NADP(+) + 3-Hydroxyglutaryl-[acp] methyl ester  (intracellular)
   Genes: RB11488 or RB316 or RB3657 or RB4981 or RB6240 or RB8029 or RB8871

11. 3-hydroxyglutaryl-[acp]-methyl-ester hydro-lyase, EC 4.2.1.59
   H2O + Enoylglutaryl-[acp] methyl ester <=> 3-Hydroxyglutaryl-[acp] methyl ester  (intracellular)
   Genes: RB10466 or RB7167 or RB7169 or RB8123

12. 3-hydroxypimeloyl-[acp]-methyl-ester:NADP+ oxidoreductase, EC 1.1.1.100
   H(+) + NADPH + 3-Ketopimeloyl-[acp] methyl ester <=> NADP(+) + 3-Hydroxypimeloyl-[acp] methyl ester  (intracellular)
   Genes: RB11488 or RB316 or RB3657 or RB4981 or RB6240 or RB8029 or RB8871

13. 3-hydroxypimeloyl-[acp]-methyl-ester hydro-lyase, EC 4.2.1.59
   H2O + Enoylpimeloyl-[acp] methyl ester <=> 3-Hydroxypimeloyl-[acp] methyl ester  (intracellular)
   Genes: RB10466 or RB7167 or RB7169 or RB8123

14. pimelyl-[acyl-carrier protein]-methyl-ester:NADP+ oxidoreductase, EC 1.3.1.10
   H(+) + NADPH + Enoylpimeloyl-[acp] methyl ester <=> Pimelyl-[acyl-carrier protein] methyl ester + NADP(+)  (intracellular)
   Genes: RB10790 or RB8125

15. malonyl-[acyl-carrier protein]-methyl-ester:malonyl-[acyl-carrier protein] C-acyltransferase, EC 2.3.1.179, 2.3.1.41
   CO(2) + holo-[acyl-carrier protein] + 3-Ketoglutaryl-[acp] methyl ester <=> carboxyacetyl-[acyl-carrier protein] + Malonyl-[acp] methyl ester  (intracellular)
   Genes: RB1586 or RB320 or RB7171